Beta oxidation of unsaturated fatty acids (n-7) (mitochondrial) in Homo sapiens
Subsystem of blankName (saracardoso/Metabolic_Models), a genome-scale metabolic model of Homo sapiens. It holds 17 reactions and 14 genes.

- (13Z)-eicosenoyl-CoA + FAD => FADH2 + trans,cis-2,13-eicosadienoyl-CoA in the mitochondria. MAR03240 (EC 1.3.8.7, 1.3.8.8, 1.3.8.9, 1.3.99.-), encoded by ACADVL or ACADL or ACADM or ACAD9.
- H2O + trans,cis-2,13-eicosadienoyl-CoA => 3(S)-hydroxy-13-cis-eicosenoyl-CoA in the mitochondria. MAR03241 (EC 4.2.1.17), encoded by HADHA and EHHADH and ECHS1.
- 3(S)-hydroxy-13-cis-eicosenoyl-CoA + NAD+ => 3-oxo-13-cis-eicosenoyl-CoA + H+ + NADH in the mitochondria. MAR03242 (EC 1.1.1.35, 1.1.1.211), encoded by HSD17B10 and HADHA and HADH.
- 3-oxo-13-cis-eicosenoyl-CoA + CoA => acetyl-CoA + cis-vaccenoyl-CoA in the mitochondria. MAR03243 (EC 2.3.1.16, 1.1.1.211), encoded by HADHA and HADHB and ACAA2.
- cis-vaccenoyl-CoA + FAD => FADH2 + trans,cis-octadeca-2,11-dienoyl-CoA in the mitochondria. MAR03244 (EC 1.3.8.7, 1.3.8.8, 1.3.8.9, 1.3.99.-), encoded by ACADVL or ACADL or ACADM or ACAD9.
- H2O + trans,cis-octadeca-2,11-dienoyl-CoA => (S)-3-hydroxy-11-cis-octadecenoyl-CoA in the mitochondria. MAR03245 (EC 4.2.1.17), encoded by HADHA and EHHADH and ECHS1.
- (S)-3-hydroxy-11-cis-octadecenoyl-CoA + NAD+ => 3-oxo-11-cis-octadecenoyl-CoA + H+ + NADH in the mitochondria. MAR03246 (EC 1.1.1.35, 1.1.1.211), encoded by HSD17B10 and HADHA and HADH.
- 3-oxo-11-cis-octadecenoyl-CoA + CoA => acetyl-CoA + palmitoleoyl-CoA in the mitochondria. MAR03247 (EC 2.3.1.16, 1.1.1.211), encoded by HADHA and HADHB and ACAA2.
- FAD + palmitoleoyl-CoA => FADH2 + trans,cis-hexadeca-2,9-dienoyl-CoA in the mitochondria. MAR03250 (EC 1.3.8.7, 1.3.8.8, 1.3.8.9, 1.3.99.-), encoded by ACADVL or ACADL or ACADM or ACAD9. PMID 1047780, 8973539, 11135616.
- H2O + trans,cis-hexadeca-2,9-dienoyl-CoA => (S)-3-hydroxypalmitoleoyl-CoA in the mitochondria. MAR03252 (EC 4.2.1.17), encoded by HADHA and EHHADH and ECHS1. PMID 9920399, 10407780, 9568246, 7923814.
- (S)-3-hydroxypalmitoleoyl-CoA + NAD+ => 3-oxopalmitoleoyl-CoA + H+ + NADH in the mitochondria. MAR03254 (EC 1.1.1.35, 1.1.1.211), encoded by HSD17B10 and HADHA and HADH. PMID 7923814, 8319713, 11427448, 9920399.
- 3-oxopalmitoleoyl-CoA + CoA => (7Z)-tetradecenoyl-CoA + acetyl-CoA in the mitochondria. MAR03256 (EC 2.3.1.16, 1.1.1.211), encoded by HADHA and HADHB and ACAA2. PMID 7923814, 9920399, 9568246.
- (7Z)-tetradecenoyl-CoA + FAD => FADH2 + trans,cis-myristo-2,7-dienoyl-CoA in the mitochondria. MAR03258 (EC 1.3.8.7, 1.3.8.8, 1.3.8.9, 1.3.99.-), encoded by ACADVL or ACADL or ACADM or ACAD9. PMID 1047780, 8973539, 11135616.
- H2O + trans,cis-myristo-2,7-dienoyl-CoA => cis-(3S)-hydroxytetradec-7-enoyl-CoA in the mitochondria. MAR03260 (EC 4.2.1.17), encoded by HADHA and EHHADH and ECHS1. PMID 9568246, 7923814, 9920399, 10407780.
- cis-(3S)-hydroxytetradec-7-enoyl-CoA + NAD+ => 3-oxomyrist-7-enoyl-CoA + H+ + NADH in the mitochondria. MAR03262 (EC 1.1.1.35, 1.1.1.211), encoded by HSD17B10 and HADHA and HADH. PMID 8319713, 11427448, 9920399, 7923814.
- 3-oxomyrist-7-enoyl-CoA + CoA => (5Z)-dodecenoyl-CoA + acetyl-CoA in the mitochondria. MAR03264 (EC 2.3.1.16, 1.1.1.211), encoded by HADHA and HADHB and ACAA2. PMID 9920399, 9568246, 7923814.
- (2E)-dodecenoyl-CoA <=> (5Z)-dodecenoyl-CoA in the mitochondria. MAR03272 (EC 5.3.3.8, 5.3.3.-), encoded by ECH1 or ECI1 or ECI2. PMID 8486162. KEGG R04100; MetaNetX MNXR108657, MNXR97183.